One subsystem of AGORA2 Staphylococcus saprophyticus subsp saprophyticus ATCC 15305, a genome-scale metabolic model of Staphylococcus saprophyticus subsp saprophyticus ATCC 15305, version 2.01: 35 reactions and 41 genes.

1. 6-phospho-beta-glucosidase, EC 3.2.1.86
   H2O + Salicin 6-phosphate -> 2-(Hydroxymethyl)phenol + D-Glucose 6-phosphate  (cytosol)
   Genes: g.966.peg.1579 or g.966.peg.272 or g.966.peg.1402

2. alpha-D-Glucose 6-phosphate ketol-isomerase, EC 5.3.1.9
   D-Glucose 6-phosphate <-> beta-D-glucose 6-phosphate  (cytosol)
   Genes: g.966.peg.243

3. beta-D-Glucose 6-phosphate ketol-isomerase, EC 5.3.1.9
   beta-D-glucose 6-phosphate <-> D-Fructose 6-phosphate  (cytosol)
   Genes: g.966.peg.243

4. Phosphofructokinase, EC 2.7.1.11
   ATP + D-Fructose 6-phosphate -> ADP + D-Fructose 1,6-bisphosphate + H+  (cytosol)
   Genes: 342451.11.1067_22.peg

5. Fructose-Bisphosphate Aldolase, EC 4.1.2.13
   D-Fructose 1,6-bisphosphate <-> Dihydroxyacetone phosphate + Glyceraldehyde 3-phosphate  (cytosol)
   Genes: 342451.11.197_4.peg or 342451.11.761_5.peg

6. Triose-Phosphate Isomerase, EC 5.3.1.1
   Dihydroxyacetone phosphate <-> Glyceraldehyde 3-phosphate  (cytosol)
   Genes: 342451.11.1908_45.peg

7. Glyceraldehyde-3-Phosphate Dehydrogenase, EC 1.2.1.12, 1.2.1.59
   Glyceraldehyde 3-phosphate + NAD+ + phosphate <-> 3-Phospho-D-glyceroyl phosphate + H+ + NADH  (cytosol)
   Genes: 342451.11.1910_11.peg

8. Acylphosphatase, EC 3.6.1.7
   3-Phospho-D-glyceroyl phosphate + H2O -> 3-Phospho-D-glycerate + H+ + phosphate  (cytosol)
   Genes: g.966.peg.374

9. Phosphoglycerate Kinase, EC 2.7.2.3
   3-Phospho-D-glycerate + ATP <-> 3-Phospho-D-glyceroyl phosphate + ADP  (cytosol)
   Genes: 342451.11.1909_30.peg

10. Diphosphoglyceromutase, EC 5.4.2.4
   3-Phospho-D-glyceroyl phosphate <-> 2,3-bisphosphonato-D-glycerate(5-) + H+  (cytosol)
   Genes: g.966.peg.58

11. D-Glyceraldehyde-3-phosphate:NADP+ oxidoreductase(phosphorylating), EC 1.2.1.13, 1.2.1.59
   Glyceraldehyde 3-phosphate + NADP+ + phosphate <-> 3-Phospho-D-glyceroyl phosphate + H+ + NADPH  (cytosol)
   Genes: 342451.11.1077_15.peg or 342451.11.870_12.peg

12. Phosphoglycerate Mutase, EC 5.4.2.1, 5.4.2.11, 5.4.2.12
   D-Glycerate 2-phosphate <-> 3-Phospho-D-glycerate  (cytosol)
   Genes: 342451.11.1907_34.peg or 342451.11.488_33.peg

13. Fructose-Bisphosphatase, EC 3.1.3.11
   D-Fructose 1,6-bisphosphate + H2O -> D-Fructose 6-phosphate + phosphate  (cytosol)
   Genes: 342451.11.403_9.peg

14. Glucose-6-Phosphate Isomerase, EC 5.3.1.9
   D-Glucose 6-phosphate <-> D-Fructose 6-phosphate  (cytosol)
   Genes: 342451.11.1809_27.peg

15. Phosphoglucomutase, EC 5.4.2.2, 5.4.2.5, 5.4.2.8
   D-Glucose 1-phosphate <-> D-Glucose 6-phosphate  (cytosol)

16. Salicin 6 phosphate glucohydrolase, EC 3.2.1.86
   H2O + Salicin 6-phosphate -> 2-(Hydroxymethyl)phenol + beta-D-glucose 6-phosphate  (cytosol)
   Genes: (g.966.peg.272 or g.966.peg.1402 or g.966.peg.1579) or (g.966.peg.1402 or g.966.peg.272 or g.966.peg.1579)

17. Arbutin 6-phosphate glucohydrolase, EC 3.2.1.86
   Arbutin 6-phosphate + H2O -> D-Glucose 6-phosphate + Hydroquinone  (cytosol)
   Genes: g.966.peg.272 or g.966.peg.1402 or g.966.peg.1579

18. Arbutin 6-phosphate glucohydrolase, EC 3.2.1.86
   Arbutin 6-phosphate + H2O -> beta-D-glucose 6-phosphate + Hydroquinone  (cytosol)
   Genes: (g.966.peg.272 or g.966.peg.1402 or g.966.peg.1579) or (g.966.peg.1579 or g.966.peg.272 or g.966.peg.1402)

19. alcohol dehydrogenase (ethanol), EC 1.1.1.1, 1.1.1.71
   Ethanol + NAD+ <-> Acetaldehyde + H+ + NADH  (cytosol)
   Genes: (g.966.peg.240 or g.966.peg.1188) or (g.966.peg.240 or g.966.peg.1188)

20. Aldehyde Dehydrogenase (Acetaldehyde, NAD), EC 1.2.1.3, 1.2.1.5
   Acetaldehyde + H2O + NAD+ -> Acetate + 2 H+ + NADH  (cytosol)
   Genes: g.966.peg.2232 or g.966.peg.2478

21. Acetyl Coenzyme A Synthetase, EC 6.2.1.1
   Acetate + ATP + CoA -> Acetyl-CoA + AMP + Diphosphate  (cytosol)
   Genes: g.966.peg.232

22. pyruvate dehydrogenase (dihydrolipoamide) reversible, EC 2.3.1.12
   S-Acetyldihydrolipoamide + CoA <-> Acetyl-CoA + dihydrolipoamide  (cytosol)
   Genes: g.966.peg.637

23. pyruvate dehydrogenase (dihydrolipoamide dehydrogenase), EC 1.8.1.4
   dihydrolipoamide + NAD+ -> H+ + lipoamide + NADH  (cytosol)
   Genes: g.966.peg.894 or g.966.peg.535 or g.966.peg.1683

24. Thiamin diphosphate carboxylase
   Acetaldehyde + Thiamine diphosphate <-> Hydroxy ethyl Thiamin diphosphate  (cytosol)
   Genes: g.966.peg.100 or g.966.peg.100

25. aldehyde dehydrogenase D glyceraldehyde NAD
   D-Glyceraldehyde + H2O + NAD+ -> D-glycerate + 2 H+ + NADH  (cytosol)
   Genes: g.966.peg.2478 or g.966.peg.2232

26. 6-phospho-beta-glucosidase, EC 3.2.1.86
   6-Phospho-beta-D-glucosyl-(1,4)-D-glucose + H2O -> D-Glucose 6-phosphate + D-glucose  (cytosol)
   Genes: (g.966.peg.1402 or g.966.peg.272 or g.966.peg.1579) or (g.966.peg.1402 or g.966.peg.272 or g.966.peg.1579)

27. aldose 1-epimerase (glucose), reversible, EC 5.1.3.3
   beta D-glucose <-> D-glucose  (cytosol)
   Genes: g.966.peg.2118

28. Hexokinase (D-Glucose:ATP), EC 2.7.1.1, 2.7.1.2
   ATP + D-glucose -> ADP + D-Glucose 6-phosphate + H+  (cytosol)
   Genes: 342451.4.peg.1403

29. Enolase, EC 4.2.1.11
   D-Glycerate 2-phosphate <-> H2O + Phosphoenolpyruvate  (cytosol)
   Genes: 342451.11.1906_3.peg

30. Pyruvate Kinase, EC 2.7.1.40
   ADP + H+ + Phosphoenolpyruvate -> ATP + Pyruvate  (cytosol)
   Genes: 342451.11.1068_36.peg

31. L-Lactate Dehydrogenase, EC 1.1.1.27
   L-lactate + NAD+ <-> H+ + NADH + Pyruvate  (cytosol)
   Genes: (g.966.peg.1874 or g.966.peg.11) or (g.966.peg.1874 or g.966.peg.11)

32. Pyruvate,phosphate dikinase., EC 2.7.9.1
   ATP + phosphate + Pyruvate -> AMP + H+ + Phosphoenolpyruvate + Diphosphate  (cytosol)
   Genes: g.966.peg.658

33. fructose-1-phosphate kinase, EC 2.7.1.56
   ATP + D-Fructose 1-phosphate -> ADP + D-Fructose 1,6-bisphosphate + H+  (cytosol)
   Genes: 342451.4.peg.2171

34. ATPD-glucose 6-phosphotransferase, EC 2.7.1.1
   ATP + beta D-glucose -> ADP + beta-D-glucose 6-phosphate + H+  (cytosol)
   Genes: g.966.peg.237

35. Phosphofructokinase, EC 2.7.1.11
   ATP + D-Tagatose 6-phosphate -> ADP + H+ + D-Tagatose 1,6-biphosphate  (cytosol)
   Genes: (unknown gene and g.966.peg.1877) or g.966.peg.737 or g.966.peg.1341 or g.966.peg.2266

Genes: g.966.peg.1579, g.966.peg.272, g.966.peg.1402, g.966.peg.232, g.966.peg.374, g.966.peg.240, g.966.peg.1188, g.966.peg.2232, g.966.peg.2478, g.966.peg.58, 342451.11.1906_3.peg, 342451.11.197_4.peg, 342451.11.761_5.peg, 342451.11.403_9.peg, 342451.4.peg.2171, g.966.peg.243, g.966.peg.2118, 342451.11.1910_11.peg, 342451.11.1077_15.peg, 342451.11.870_12.peg, 342451.4.peg.1403, g.966.peg.237, g.966.peg.1874, g.966.peg.11, g.966.peg.637, g.966.peg.894, g.966.peg.535, g.966.peg.1683, 342451.11.1067_22.peg, g.966.peg.1877, g.966.peg.737, g.966.peg.1341, g.966.peg.2266, 342451.11.1809_27.peg, 342451.11.1909_30.peg, 342451.11.1907_34.peg, 342451.11.488_33.peg, g.966.peg.658, 342451.11.1068_36.peg, g.966.peg.100, 342451.11.1908_45.peg

Subsystem: Glycolysis/gluconeogenesis